A KEGG organism pathway
Organism: Bacillus velezensis NAU-B3 (Prokaryotes > Bacteria > Bacilli > Bacillus)
Genes are placed on KEGG's reference pathway by orthology. The organism may not use every step.

Reaction sequence 1
1) ADP => dADP. dADP + Thioredoxin disulfide + H2O <=> Thioredoxin + ADP (R02017, EC 1.17.4.1). Catalysed by ribonucleoside-diphosphate reductase alpha chain: nrdE1 (BAPNAU_1678), nrdE3 (BAPNAU_2026); ribonucleoside-diphosphate reductase beta chain: nrdF1 (BAPNAU_1679), nrdF3 (BAPNAU_2025).
2) dADP <=> dATP. ATP + dADP <=> ADP + dATP (R01137, EC 2.7.4.6). Catalysed by nucleoside-diphosphate kinase: ndk (BAPNAU_1498).
3) New starting compound: GDP => dGDP. dGDP + Thioredoxin disulfide + H2O <=> GDP + Thioredoxin (R02019, EC 1.17.4.1). Catalysed by ribonucleoside-diphosphate reductase alpha chain: nrdE1, nrdE3; ribonucleoside-diphosphate reductase beta chain: nrdF1, nrdF3.
4) dGDP <=> dGTP. ATP + dGDP <=> ADP + dGTP (R01857, EC 2.7.4.6). Catalysed by nucleoside-diphosphate kinase: ndk.
5) New starting compound: CDP => dCDP. dCDP + Thioredoxin disulfide + H2O <=> Thioredoxin + CDP (R02024, EC 1.17.4.1). Catalysed by ribonucleoside-diphosphate reductase alpha chain: nrdE1, nrdE3; ribonucleoside-diphosphate reductase beta chain: nrdF1, nrdF3.
6) dCDP <=> dCTP. ATP + dCDP <=> ADP + dCTP (R02326, EC 2.7.4.6). Catalysed by nucleoside-diphosphate kinase: ndk.
7) New starting compound: UDP <=> dUDP. dUDP + Thioredoxin disulfide + H2O <=> Thioredoxin + UDP (R02018, EC 1.17.4.1). Catalysed by ribonucleoside-diphosphate reductase alpha chain: nrdE1, nrdE3; ribonucleoside-diphosphate reductase beta chain: nrdF1, nrdF3.
8) dUDP <=> dUTP. ATP + dUDP <=> ADP + dUTP (R02331, EC 2.7.4.6). Catalysed by nucleoside-diphosphate kinase: ndk.

Reaction sequence 2
1) UDP <=> dUDP. Reaction R02018 (nrdE1, nrdE3, nrdF1, nrdF3), as in step 7 of reaction sequence 1.
2) dUDP <=> dUTP. Reaction R02331 (ndk), as in step 8 of reaction sequence 1.
3) dUTP => dUMP. dUTP + H2O <=> dUMP + Diphosphate (R02100, EC 3.6.1.23). Catalysed by dUTP diphosphatase: dut (BAPNAU_1684), yncF (BAPNAU_1982).
4) dUMP => dTMP. dUMP + 5,10-Methylenetetrahydrofolate <=> Dihydrofolate + dTMP (R02101, EC 2.1.1.45). Catalysed by thymidylate synthase: thyA1 (BAPNAU_1689), thyA3 (BAPNAU_1732).
5) dTMP => dTDP. ATP + dTMP <=> ADP + dTDP (R02094, EC 2.7.4.9). Catalysed by dTMP kinase: tmk (BAPNAU_0028).
6) dTDP <=> dTTP. ATP + dTDP <=> ADP + dTTP (R02093, EC 2.7.4.6). Catalysed by nucleoside-diphosphate kinase: ndk.

Reaction sequence 3
1) IMP => Xanthosine 5'-phosphate. IMP + NAD+ + H2O <=> Xanthosine 5'-phosphate + NADH + H+ (R01130, EC 1.1.1.205). Catalysed by IMP dehydrogenase: guaB (BAPNAU_0009).
2) Xanthosine 5'-phosphate => GMP. ATP + Xanthosine 5'-phosphate + Ammonia <=> AMP + Diphosphate + GMP (R01230, EC 6.3.5.2). Catalysed by GMP synthase (glutamine-hydrolysing): guaA (BAPNAU_0595). Alternatively: ATP + Xanthosine 5'-phosphate + L-Glutamine + H2O <=> AMP + Diphosphate + GMP + L-Glutamate (R01231, EC 6.3.5.2). Catalysed by GMP synthase (glutamine-hydrolysing): guaA.
3) GMP <=> GDP. ATP + GMP <=> ADP + GDP (R00332, EC 2.7.4.8). Catalysed by guanylate kinase: gmk (BAPNAU_2201).
4) GDP <=> GTP. ATP + GDP <=> ADP + GTP (R00330, EC 2.7.4.6). Catalysed by nucleoside-diphosphate kinase: ndk.

Reaction sequence 4
1) UMP <=> UDP. ATP + UMP <=> ADP + UDP (R00158, EC 2.7.4.22). Catalysed by uridylate kinase: pyrH (BAPNAU_2116).
2) UDP <=> UTP. ATP + UDP <=> ADP + UTP (R00156, EC 2.7.4.6). Catalysed by nucleoside-diphosphate kinase: ndk.
3) UTP => CTP. ATP + UTP + Ammonia <=> ADP + Orthophosphate + CTP (R00571, EC 6.3.4.2). Catalysed by CTP synthase: pyrG (BAPNAU_3632). Alternatively: ATP + UTP + L-Glutamine + H2O <=> ADP + Orthophosphate + CTP + L-Glutamate (R00573, EC 6.3.4.2). Catalysed by CTP synthase: pyrG.
4) CTP <=> CDP. ATP + CDP <=> ADP + CTP (R00570, EC 2.7.4.6). Catalysed by nucleoside-diphosphate kinase: ndk.

Reaction sequence 5
1) IMP => N6-(1,2-Dicarboxyethyl)-AMP. GTP + IMP + L-Aspartate <=> GDP + Orthophosphate + N6-(1,2-Dicarboxyethyl)-AMP (R01135, EC 6.3.4.4). Catalysed by adenylosuccinate synthase: purA (BAPNAU_3931).
2) N6-(1,2-Dicarboxyethyl)-AMP => AMP. N6-(1,2-Dicarboxyethyl)-AMP <=> Fumarate + AMP (R01083, EC 4.3.2.2). Catalysed by adenylosuccinate lyase: purB (BAPNAU_0610).
3) AMP <=> ADP. ATP + AMP <=> 2 ADP (R00127, EC 2.7.4.3). Catalysed by adenylate kinase: adk (BAPNAU_0136).
4) ADP <=> ATP. ATP + NDP <=> ADP + Nucleoside triphosphate (R00331, EC 2.7.4.6). Catalysed by nucleoside-diphosphate kinase: ndk.

Reaction sequence 6 (genes listed for only part of it)
1) AMP => IMP. Reaction R00181. No gene is listed for this step.
2) IMP => Inosine. IMP + H2O <=> Inosine + Orthophosphate (R01126, EC 3.1.3.5). Catalysed by 5'-nucleotidase: yhcR (BAPNAU_2857), yunD (BAPNAU_3126); 2',3'-cyclic-nucleotide 2'-phosphodiesterase / 3'-nucleotidase / 5'-nucleotidase: yfkN (BAPNAU_0731).
3) From the substrate of step 1: AMP => Adenosine. AMP + H2O <=> Adenosine + Orthophosphate (R00183, EC 3.1.3.5). Catalysed by 5'-nucleotidase: yhcR, yunD; 2',3'-cyclic-nucleotide 2'-phosphodiesterase / 3'-nucleotidase / 5'-nucleotidase: yfkN.
4) Adenosine => Inosine. Adenosine + H2O <=> Inosine + Ammonia (R01560, EC 3.5.4.4). Catalysed by purine-nucleoside/S-methyl-5'-thioadenosine phosphorylase / adenosine deaminase: ylmD (BAPNAU_2233).
5) Inosine <=> Hypoxanthine. Inosine + Orthophosphate <=> Hypoxanthine + alpha-D-Ribose 1-phosphate (R01863, EC 2.4.2.1). Catalysed by purine-nucleoside phosphorylase: punA (BAPNAU_1426); purine-nucleoside phosphorylase: deoD (BAPNAU_1803); purine-nucleoside/S-methyl-5'-thioadenosine phosphorylase / adenosine deaminase: ylmD.
6) Hypoxanthine => Xanthine. Reaction R01768 or R01769. No gene is listed for this step.
7) Xanthine => Urate. Reaction R02103 or R02107. No gene is listed for this step.

Reaction sequence 7 (genes listed for only part of it)
1) GMP => Guanosine. GMP + H2O <=> Guanosine + Orthophosphate (R01227, EC 3.1.3.5). Catalysed by 5'-nucleotidase: yhcR, yunD; 2',3'-cyclic-nucleotide 2'-phosphodiesterase / 3'-nucleotidase / 5'-nucleotidase: yfkN.
2) Guanosine <=> Guanine. Guanosine + Orthophosphate <=> Guanine + alpha-D-Ribose 1-phosphate (R02147, EC 2.4.2.1). Catalysed by purine-nucleoside phosphorylase: punA; purine-nucleoside phosphorylase: deoD; purine-nucleoside/S-methyl-5'-thioadenosine phosphorylase / adenosine deaminase: ylmD.
3) Guanine => Xanthine. Reaction R01676. No gene is listed for this step.
4) Xanthine => Urate. Reaction R02103 or R02107. No gene is listed for this step.

Further reactions
- Adenine <=> AMP. AMP + Diphosphate <=> Adenine + 5-Phospho-alpha-D-ribose 1-diphosphate (R00190, EC 2.4.2.7). Catalysed by adenine phosphoribosyltransferase: apt (BAPNAU_1088).
- Adenine => Hypoxanthine. Adenine + H2O <=> Hypoxanthine + Ammonia (R01244, EC 3.5.4.2). Catalysed by adenine deaminase: yerA (BAPNAU_0621), adeC (BAPNAU_2329).
- Hypoxanthine => IMP. IMP + Diphosphate <=> Hypoxanthine + 5-Phospho-alpha-D-ribose 1-diphosphate (R01132, EC 2.4.2.8). Catalysed by hypoxanthine phosphoribosyltransferase: hprT (BAPNAU_0068).
- GMP => IMP. IMP + Ammonia + NADP+ <=> GMP + NADPH + H+ (R01134, EC 1.7.1.7). Catalysed by GMP reductase: guaC (BAPNAU_3098).
- Deoxyguanosine => dGMP. ATP + Deoxyguanosine <=> ADP + dGMP (R01967, EC 2.7.1.113). Catalysed by deoxyguanosine kinase: dgk (BAPNAU_0016).
- dGMP => Deoxyguanosine. dGMP + H2O <=> Deoxyguanosine + Orthophosphate (R01968, EC 3.1.3.5). Catalysed by 5'-nucleotidase: yhcR, yunD; 2',3'-cyclic-nucleotide 2'-phosphodiesterase / 3'-nucleotidase / 5'-nucleotidase: yfkN.
- Deoxyguanosine <=> Guanine. Deoxyguanosine + Orthophosphate <=> Guanine + 2-Deoxy-D-ribose 1-phosphate (R01969, EC 2.4.2.1). Catalysed by purine-nucleoside phosphorylase: punA; purine-nucleoside phosphorylase: deoD.
- Guanine => GMP. GMP + Diphosphate <=> Guanine + 5-Phospho-alpha-D-ribose 1-diphosphate (R01229, EC 2.4.2.22, 2.4.2.8). Catalysed by hypoxanthine phosphoribosyltransferase: hprT; xanthine phosphoribosyltransferase: xpt (BAPNAU_1560).
- dGMP <=> dGDP. ATP + dGMP <=> ADP + dGDP (R02090, EC 2.7.4.8). Catalysed by guanylate kinase: gmk.
- Uracil => UMP. UMP + Diphosphate <=> Uracil + 5-Phospho-alpha-D-ribose 1-diphosphate (R00966, EC 2.4.2.9). Catalysed by uracil phosphoribosyltransferase: upp (BAPNAU_3606); pyrimidine operon attenuation protein / uracil phosphoribosyltransferase: pyrR (BAPNAU_2223).
- UMP => Uridine. UMP + H2O <=> Uridine + Orthophosphate (R00963, EC 3.1.3.5). Catalysed by 5'-nucleotidase: yhcR, yunD; 2',3'-cyclic-nucleotide 2'-phosphodiesterase / 3'-nucleotidase / 5'-nucleotidase: yfkN.
- Uridine => UMP. ATP + Uridine <=> ADP + UMP (R00964, EC 2.7.1.48). Catalysed by uridine kinase: udk (BAPNAU_1119).
- Uridine => UMP. GTP + Uridine <=> GDP + UMP (R00968, EC 2.7.1.48). Catalysed by uridine kinase: udk.
- Uridine <=> Uracil. Uridine + Orthophosphate <=> Uracil + alpha-D-Ribose 1-phosphate (R01876, EC 2.4.2.2). Catalysed by pyrimidine-nucleoside phosphorylase: pdp (BAPNAU_3839).
- CMP => Cytidine. CMP + H2O <=> Cytidine + Orthophosphate (R00511, EC 3.1.3.5). Catalysed by 5'-nucleotidase: yhcR, yunD; 2',3'-cyclic-nucleotide 2'-phosphodiesterase / 3'-nucleotidase / 5'-nucleotidase: yfkN.
- Cytidine => CMP. ATP + Cytidine <=> ADP + CMP (R00513, EC 2.7.1.48). Catalysed by uridine kinase: udk.
- CMP <=> CDP. ATP + CMP <=> ADP + CDP (R00512, EC 2.7.4.25). Catalysed by CMP/dCMP kinase: cmk (BAPNAU_1482).
- Cytidine => CMP. GTP + Cytidine <=> GDP + CMP (R00517, EC 2.7.1.48). Catalysed by uridine kinase: udk.
- Cytidine => Uridine. Cytidine + H2O <=> Uridine + Ammonia (R01878, EC 3.5.4.5). Catalysed by cytidine deaminase: cdd (BAPNAU_1222).
- Cytidine <=> Cytosine. Cytidine + Orthophosphate <=> Cytosine + alpha-D-Ribose 1-phosphate (R02296, EC 2.4.2.2). Catalysed by pyrimidine-nucleoside phosphorylase: pdp.
- dCMP => dUMP. dCMP + H2O <=> dUMP + Ammonia (R01663, EC 3.5.4.12). Catalysed by dCMP deaminase: comEB (BAPNAU_1191).
- dUMP => dUDP. ATP + dUMP <=> ADP + dUDP (R02098, EC 2.7.4.9). Catalysed by dTMP kinase: tmk.
- dUMP => Deoxyuridine. dUMP + H2O <=> Deoxyuridine + Orthophosphate (R02102, EC 3.1.3.5). Catalysed by 5'-nucleotidase: yhcR, yunD; 2',3'-cyclic-nucleotide 2'-phosphodiesterase / 3'-nucleotidase / 5'-nucleotidase: yfkN.
- Deoxyuridine => dUMP. ATP + Deoxyuridine <=> ADP + dUMP (R02099, EC 2.7.1.21). Catalysed by thymidine kinase: tdk (BAPNAU_3623).
- dCMP => Deoxycytidine. dCMP + H2O <=> Deoxycytidine + Orthophosphate (R01664, EC 3.1.3.5). Catalysed by 5'-nucleotidase: yhcR, yunD; 2',3'-cyclic-nucleotide 2'-phosphodiesterase / 3'-nucleotidase / 5'-nucleotidase: yfkN.
- Deoxycytidine => dCMP. ATP + Deoxycytidine <=> ADP + dCMP (R01666, EC 2.7.1.74). Catalysed by deoxyadenosine/deoxycytidine kinase: dck (BAPNAU_0015).
- dCMP <=> dCDP. ATP + dCMP <=> ADP + dCDP (R01665, EC 2.7.4.25). Catalysed by CMP/dCMP kinase: cmk.
- Deoxycytidine => Deoxyuridine. Deoxycytidine + H2O <=> Deoxyuridine + Ammonia (R02485, EC 3.5.4.5). Catalysed by cytidine deaminase: cdd.
- dTMP => Thymidine. dTMP + H2O <=> Thymidine + Orthophosphate (R01569, EC 3.1.3.5). Catalysed by 5'-nucleotidase: yhcR, yunD; 2',3'-cyclic-nucleotide 2'-phosphodiesterase / 3'-nucleotidase / 5'-nucleotidase: yfkN.
- Thymidine => dTMP. ATP + Thymidine <=> ADP + dTMP (R01567, EC 2.7.1.21). Catalysed by thymidine kinase: tdk.
- Thymidine <=> Thymine. Thymidine + Orthophosphate <=> Thymine + 2-Deoxy-D-ribose 1-phosphate (R01570, EC 2.4.2.2). Catalysed by pyrimidine-nucleoside phosphorylase: pdp.
- dTTP => dTMP. dTTP + H2O <=> dTMP + Diphosphate (R11323, EC 3.6.1.-). Catalysed by nucleoside triphosphate pyrophosphatase: maf (BAPNAU_1048).
- Adenosine <=> Adenine. Adenosine + Orthophosphate <=> Adenine + alpha-D-Ribose 1-phosphate (R01561, EC 2.4.2.1). Catalysed by purine-nucleoside phosphorylase: punA; purine-nucleoside phosphorylase: deoD; purine-nucleoside/S-methyl-5'-thioadenosine phosphorylase / adenosine deaminase: ylmD.
- Xanthine => Xanthosine 5'-phosphate. Xanthosine 5'-phosphate + Diphosphate <=> Xanthine + 5-Phospho-alpha-D-ribose 1-diphosphate (R02142, EC 2.4.2.22, 2.4.2.8). Catalysed by hypoxanthine phosphoribosyltransferase: hprT; xanthine phosphoribosyltransferase: xpt.
- Xanthosine 5'-phosphate => Xanthosine. Xanthosine 5'-phosphate + H2O <=> Xanthosine + Orthophosphate (R02719, EC 3.1.3.5). Catalysed by 5'-nucleotidase: yhcR, yunD; 2',3'-cyclic-nucleotide 2'-phosphodiesterase / 3'-nucleotidase / 5'-nucleotidase: yfkN.
- Xanthosine <=> Xanthine. Xanthosine + Orthophosphate <=> Xanthine + alpha-D-Ribose 1-phosphate (R02297, EC 2.4.2.1). Catalysed by purine-nucleoside phosphorylase: punA; purine-nucleoside phosphorylase: deoD.
- UTP => UMP. UTP + H2O <=> UMP + Diphosphate (R00662, EC 3.6.1.-). Catalysed by nucleoside triphosphate pyrophosphatase: maf.
- CTP => CMP. CTP + H2O <=> CMP + Diphosphate (R00515, EC 3.6.1.-). Catalysed by nucleoside triphosphate pyrophosphatase: maf.
- XTP => Xanthosine 5'-phosphate. XTP + H2O <=> Xanthosine 5'-phosphate + Diphosphate (R02720, EC 3.6.1.66). Catalysed by XTP/dITP diphosphohydrolase: ysnA (BAPNAU_1010).
- dIDP <=> dITP. ATP + dIDP <=> ADP + dITP (R03530, EC 2.7.4.6). Catalysed by nucleoside-diphosphate kinase: ndk.
- dITP => 2'-Deoxyinosine 5'-phosphate. dITP + H2O <=> 2'-Deoxyinosine 5'-phosphate + Diphosphate (R03531, EC 3.6.1.66). Catalysed by XTP/dITP diphosphohydrolase: ysnA.
- 2'-Deoxyinosine 5'-phosphate => Deoxyinosine. 2'-Deoxyinosine 5'-phosphate + H2O <=> Deoxyinosine + Orthophosphate (R12958, EC 3.1.3.5). Catalysed by 5'-nucleotidase: yhcR, yunD; 2',3'-cyclic-nucleotide 2'-phosphodiesterase / 3'-nucleotidase / 5'-nucleotidase: yfkN.
- Deoxyinosine <=> Hypoxanthine. Deoxyinosine + Orthophosphate <=> Hypoxanthine + 2-Deoxy-D-ribose 1-phosphate (R02748, EC 2.4.2.1). Catalysed by purine-nucleoside phosphorylase: punA; purine-nucleoside phosphorylase: deoD.
- IDP <=> ITP. ATP + IDP <=> ADP + ITP (R00722, EC 2.7.4.6). Catalysed by nucleoside-diphosphate kinase: ndk.
- dAMP <=> dADP. ATP + dAMP <=> ADP + dADP (R01547, EC 2.7.4.3). Catalysed by adenylate kinase: adk.
- dAMP => Deoxyadenosine. dAMP + H2O <=> Deoxyadenosine + Orthophosphate (R02088, EC 3.1.3.5). Catalysed by 5'-nucleotidase: yhcR, yunD; 2',3'-cyclic-nucleotide 2'-phosphodiesterase / 3'-nucleotidase / 5'-nucleotidase: yfkN.
- Deoxyadenosine => dAMP. ATP + Deoxyadenosine <=> ADP + dAMP (R02089, EC 2.7.1.76). Catalysed by deoxyadenosine/deoxycytidine kinase: dck.
- Deoxyadenosine <=> Adenine. Deoxyadenosine + Orthophosphate <=> Adenine + 2-Deoxy-D-ribose 1-phosphate (R02557, EC 2.4.2.1). Catalysed by purine-nucleoside phosphorylase: punA; purine-nucleoside phosphorylase: deoD.

This pathway is Nucleotide metabolism - Bacillus velezensis NAU-B3.
KEGG pathway bamb01232
Class: Pathway map

Modules complete in this genome
- Adenine ribonucleotide biosynthesis, IMP => ADP,ATP (M00049)
- Guanine ribonucleotide biosynthesis, IMP => GDP,GTP (M00050)
- Pyrimidine ribonucleotide biosynthesis, UMP => UDP/UTP,CDP/CTP (M00052)
- Deoxyribonucleotide biosynthesis, ADP/GDP/CDP/UDP => dATP/dGTP/dCTP/dUTP (M00053)
- Pyrimidine deoxyribonucleotide biosynthesis, UDP => dTTP (M00938)
